Others in Escherichia coli B171
Subsystem of AGORA2 Escherichia coli B171, a genome-scale metabolic model of Escherichia coli B171, version 2.01. It holds 6 reactions and 8 genes.

1. Carnityl-CoA dehydratse, EC 4.2.1.149
   L-Carnitinyl-CoA <=> crotonobetainyl-CoA + Water  (cytosol)
   Genes: WP_000004404.1 or ECB171_RS23575

2. 2,3-dihydroxybenzoate adenylate synthase, EC 2.7.7.58
   2,3-Dihydroxybenzoate + ATP + proton => (2,3-Dihydroxybenzoyl)adenylate + Diphosphate  (cytosol)
   Genes: ECB171_RS12850

3. Protein arginine iminohydrolase
   L-Arginyl-Protein + Water + proton <=> Ammonium + Protein L-citrulline  (cytosol)
   Genes: ECB171_RS21945

4. NADPH protein-disulfide oxidoreductase
   Nicotinamide adenine dinucleotide phosphate + Protein dithiol <=> proton + Nicotinamide adenine dinucleotide phosphate - reduced + Protein disulfide  (cytosol)
   Genes: ECB171_RS18300

5. triphosphoribosyl-dephospho-CoA synthase
   ATP + Dephospho-CoA + proton <=> Adenine + 2-(5-triphosphoribosyl)-3-dephospho-CoA  (cytosol)
   Genes: WP_001295473.1 or ECB171_RS09330

6. Peptide-methionine thioredoxin-disulfide S-oxidoreductase
   Water + Peptide-L-methionine + Oxidized thioredoxin <=> Peptide-L-methionine (R)-S-oxide + Reduced thioredoxin  (cytosol)
   Genes: ECB171_RS16145

Genes: WP_000004404.1, ECB171_RS23575, ECB171_RS12850, ECB171_RS21945, ECB171_RS18300, WP_001295473.1, ECB171_RS09330, ECB171_RS16145